Clostridium acetobutylicum ATCC 824 (jmcamza/biotech-strains-gems): NAD Metabolism
Organism: Clostridium acetobutylicum ATCC 824
3 reactions and 2 genes.
The model file names no subsystems; reactions are grouped by the subsystem or pathway that their identifiers have in BiGG, VMH, KEGG or MetaCyc, so a group may be only a fragment of its pathway.

1. Nicotinate-mononucleotide adenylyltransferase, EC 6.3.5.1
   ATP + Deamino-NAD+ + L-Glutamine + H2O -> AMP + L-Glutamate + H+ + NAD+ + Diphosphate  (cytosol)
   Genes: NP_347686.1

2. Nicotinamide ribonucleotide phosphohydrolase, EC 3.1.3.5
   H2O + NMN -> Phosphate + N Ribosylnicotinamide C11H15N2O5  (cytosol)

3. Purine nucleoside phosphorylase, EC 2.4.2.1
   Phosphate + N Ribosylnicotinamide C11H15N2O5 <-> H+ + Nicotinamide + Alpha-D-Ribose 1-phosphate  (cytosol)
   Genes: NP_348683.1